Cardiolipin Biosynthesis CL(20:2(11Z,14Z)/14:0/18:2(9Z,12Z)/22:6(4Z,7Z,10Z,13Z,16Z,19Z)) (PW312893)

Organism: Mus musculus
Category: Metabolic
Propagated by homology from PW230649

Description
Cardiolipin (CL) is an important component of the inner mitochondrial membrane where it constitutes about 20% of the total lipid composition. It is essential for the optimal function of numerous enzymes that are involved in mitochondrial energy metabolism (Wikipedia). Cardiolipin biosynthesis occurs mainly in the mitochondria, but there also exists an alternative synthesis route for CDP-diacylglycerol that takes place in the endoplasmic reticulum. This second route may supplement this pathway. All membrane-localized enzymes are coloured dark green in the image. First, dihydroxyacetone phosphate (or glycerone phosphate) from glycolysis is used by the cytosolic enzyme glycerol-3-phosphate dehydrogenase [NAD(+)] to synthesize sn-glycerol 3-phosphate. Second, the mitochondrial outer membrane enzyme glycerol-3-phosphate acyltransferase esterifies an acyl-group to the sn-1 position of sn-glycerol 3-phosphate to form 1-acyl-sn-glycerol 3-phosphate (lysophosphatidic acid or LPA). Third, the enzyme 1-acyl-sn-glycerol-3-phosphate acyltransferase converts LPA into phosphatidic acid (PA or 1,2-diacyl-sn-glycerol 3-phosphate) by esterifying an acyl-group to the sn-2 position of the glycerol backbone. PA is then transferred to the inner mitochondrial membrane to continue cardiolipin synthesis. Fourth, magnesium-dependent phosphatidate cytidylyltransferase catalyzes the conversion of PA into CDP-diacylglycerol. Fifth, CDP-diacylglycerol--glycerol-3-phosphate 3-phosphatidyltransferase synthesizes phosphatidylglycerophosphate (PGP). Sixth, phosphatidylglycerophosphatase and protein-tyrosine phosphatase dephosphorylates PGP to form phosphatidylglycerol (PG). Last, cardiolipin synthase catalyzes the synthesis of cardiolipin by transferring a phosphatidyl group from a second CDP-diacylglycerol to PG. It requires a divalent metal cation cofactor.

Reactions among these elements
1. Dihydroxyacetone phosphate + NADH => Glycerol 3-phosphate + NAD; catalyst: Glycerol-3-phosphate dehydrogenase [NAD(+)], cytoplasmic (Gpd1)
2. Eicosadienoyl-CoA + Glycerol 3-phosphate => Coenzyme A + LysoPA(20:2(11Z,14Z)/0:0); catalyst: Glycerol-3-phosphate acyltransferase (Gpam)

Proteins
Glycerol-3-phosphate dehydrogenase [NAD(+)], cytoplasmic (Gpd1, P13707); Glycerol-3-phosphate dehydrogenase [NAD(+)], cytoplasmic (Gpd1, Q5DTS5); 1-Acyl-sn-glycerol-3-phosphate acyltransferase epsilon (Agpat5, Q9D1E8); 1-acyl-sn-glycerol-3-phosphate acyltransferase epsilon (Agpat5, Q8CGN6); Phosphatidate cytidylyltransferase 2 (Cds2, Q99L43); Phosphatidate cytidylyltransferase 2 (Cds2, Q6NSU1); CDP-diacylglycerol--glycerol-3-phosphate 3-phosphatidyltransferase, mitochondrial (Pgs1, Q8BHF7); CDP-diacylglycerol--glycerol-3-phosphate 3-phosphatidyltransferase, mitochondrial (Pgs1, Q8R4R7); Phosphatidylglycerophosphatase and protein-tyrosine phosphatase 1 (Ptpmt1, Q66GT5); Phosphatidylglycerophosphatase and protein-tyrosine phosphatase 1 (Ptpmt1, Q9D622); Glycerol-3-phosphate acyltransferase; Cardiolipin synthase

Genes in the diagram
Gpam, Crls1

Metabolites
CDP-DG(18:2(9Z,12Z)/22:6(4Z,7Z,10Z,13Z,16Z,19Z)); Coenzyme A; Cytidine monophosphate; Cytidine triphosphate; Dihydroxyacetone phosphate; Eicosadienoyl-CoA; Glycerol 3-phosphate; Hydrogen Ion; LysoPA(20:2(11Z,14Z)/0:0); NAD; NADH; PA(20:2(11Z,14Z)/14:0); PG(16:0/16:0); Phosphate; Pyrophosphate; Tetradecanoyl-CoA ; Water